faecalibacterium_taiwanense (brovolia/bacmodel): folate transformations I
Organism: Faecalibacterium taiwanense
9 reactions and 5 genes.

1. 5,10-methylenetetrahydrofolate:NADP+ oxidoreductase, EC 1.5.1.5
   NADP + 5-10-Methylenetetrahydrofolate ⇌ NADPH + 5-10-Methenyltetrahydrofolate  (cytosol)
   Genes: scaffold3_size318724_206
   KEGG R01220; MetaNetX MNXR101749

2. 5,10-Methenyltetrahydrofolate 5-hydrolase(decyclizing), EC 3.5.4.9
   H2O + 5-10-Methenyltetrahydrofolate ⇌ H+ + 10-Formyltetrahydrofolate  (cytosol)
   Genes: scaffold3_size318724_206
   KEGG R01655; MetaNetX MNXR101748

3. 5-methyltetrahydrofolate:NADP+ oxidoreductase, EC 1.5.1.20
   H+ + NADPH + 5-10-Methylenetetrahydrofolate → NADP + 5-Methyltetrahydrofolate  (cytosol)
   Genes: scaffold6_size222276_186
   KEGG R01224; MetaNetX MNXR101752

4. 5-Methyltetrahydrofolate:L-homocysteine S-methyltransferase, EC 2.1.1.13
   Homocysteine + 5-Methyltetrahydrofolate → L-Methionine + Tetrahydrofolate  (cytosol)
   Genes: scaffold5_size311984_196
   KEGG R00946; MetaNetX MNXR101481

5. Formate:tetrahydrofolate ligase (ADP-forming), EC 6.3.4.3
   ATP + Formate + Tetrahydrofolate → Phosphate + ADP + 10-Formyltetrahydrofolate  (cytosol)
   Genes: scaffold1_size448814_251
   KEGG R00943; MetaNetX MNXR99672

6. 5,10-Methylenetetrahydrofolate:glycine hydroxymethyltransferase, EC 2.1.2.1
   H2O + Glycine + 5-10-Methylenetetrahydrofolate ⇌ L-Serine + Tetrahydrofolate  (cytosol)
   Genes: scaffold3_size318724_209
   KEGG R00945; MetaNetX MNXR100142

7. 5,10-methylenetetrahydromethanopterin:glycine hydroxymethyltransferase, EC 2.1.2.1
   L-Serine + H4MPT → H2O + Glycine + 5,10-Methylenetetrahydromethanopterin  (cytosol)
   Genes: scaffold3_size318724_209

8. 5-methyltetrahydrofolate:NAD+ oxidoreductase, EC 1.5.1.20
   H+ + NADH + 5-10-Methylenetetrahydrofolate → NAD + 5-Methyltetrahydrofolate  (cytosol)
   Genes: scaffold6_size222276_186
   KEGG R07168; MetaNetX MNXR101751

9. 5-methyltetrahydropteroyltri-L-glutamate:L-selenohomocysteine Se-methyltransferase, EC 2.1.1.13
   5-Methyltetrahydropteroyltri-L-glutamate + Selenohomocysteine ⇌ Tetrahydropteroyltri-L-glutamate + Selenomethionine  (cytosol)
   Genes: scaffold5_size311984_196

Genes: scaffold1_size448814_251, scaffold3_size318724_209, scaffold5_size311984_196, scaffold3_size318724_206, scaffold6_size222276_186